Starch and sucrose metabolism in Staphylococcus aureus M0350
Subsystem of AGORA2 Staphylococcus aureus M0350, a genome-scale metabolic model of Staphylococcus aureus M0350, version 2.01. It holds 5 reactions and 3 genes.

1. beta-fructofuranosidase (FFSD), EC 3.2.1.26
   H2O + Sucrose 6-phosphate -> D-Fructose + D-Glucose 6-phosphate  (cytosol)
   MetaNetX MNXR82862

2. Alpha-Glucosidase (MALT), EC 3.2.1.20
   H2O + Maltose -> 2 D-glucose  (cytosol)
   Genes: UGU_RS14495
   KEGG R00028; MetaNetX MNXR101350

3. maltose-6-phosphate hydrolase (MALT6PH), EC 3.2.1.122
   H2O + Maltose 6-phosphate -> D-Glucose 6-phosphate + D-glucose  (cytosol)
   MetaNetX MNXR93691

4. maltose O-acetyltransferase (MALTATr), EC 2.3.1.79
   Acetyl-CoA + Maltose <-> Acetyl-maltose + CoA  (cytosol)
   Genes: UGU_RS06205
   MetaNetX MNXR3392

5. trehalose-6-phosphate hydrolase (TRE6PH), EC 3.2.1.93
   H2O + alpha,alpha-Trehalose 6-phosphate -> D-Glucose 6-phosphate + D-glucose  (cytosol)
   Genes: UGU_RS09130
   MetaNetX MNXR93690